bin1 (pavan-kumar-s/community_modelling): THRBIOSYN-GS
Organism: an organism or community that the file does not name
7 reactions and 5 genes.

1. ATP:L-aspartate 4-phosphotransferase (rxn00337_c0), EC 2.7.2.4
   ATP + L-Aspartate <=> ADP + 4-Phospho-L-aspartate  (cytosol)
   Genes: NODE_35_23847_21478 or NODE_5_122671_125130

2. L-Aspartate-4-semialdehyde:NADP+ oxidoreductase (phosphorylating) (rxn01643_c0), EC 1.2.1.11
   Phosphate + NADP + L-Aspartate4-semialdehyde <=> H+ + NADPH + 4-Phospho-L-aspartate  (cytosol)
   Genes: NODE_8_206626_207726

3. L-Homoserine:NAD+ oxidoreductase (rxn01301_c0), EC 1.1.1.3
   H+ + NADH + L-Aspartate4-semialdehyde => NAD + L-Homoserine  (cytosol)
   Genes: NODE_35_23847_21478 or NODE_5_122671_125130

4. ATP:L-homoserine O-phosphotransferase (rxn01300_c0), EC 2.7.1.39
   ATP + L-Homoserine => H+ + ADP + O-Phospho-L-homoserine  (cytosol)
   Genes: NODE_5_125135_126061

5. O-phospho-L-homoserine phosphate-lyase (adding water;L-threonine-forming) (rxn01069_c0), EC 4.2.3.1
   H2O + O-Phospho-L-homoserine <=> Phosphate + L-Threonine  (cytosol)
   Genes: NODE_5_126068_127342

6. L-Homoserine:NADP+ oxidoreductase (rxn01302_c0), EC 1.1.1.3
   H+ + NADPH + L-Aspartate4-semialdehyde => NADP + L-Homoserine  (cytosol)
   Genes: NODE_35_23847_21478 or NODE_5_122671_125130

7. O-Phospho-4-hydroxy-L-threonine phospho-lyase (adding water) (rxn03446_c0), EC 4.2.3.1
   H2O + 4-(Phosphonooxy)-threonine <=> Phosphate + 4-Hydroxy-L-threonine  (cytosol)
   Genes: NODE_5_126068_127342

Genes: NODE_35_23847_21478, NODE_5_122671_125130, NODE_5_126068_127342, NODE_5_125135_126061, NODE_8_206626_207726